A KEGG organism pathway
Organism: Mycobacterium tuberculosis F11 (Prokaryotes > Bacteria > Actinomycetota > Mycobacterium)
Genes are placed on KEGG's reference pathway by orthology. The organism may not use every step.

## Interactions and regulation (reference wiring, genes placed by orthology)
- Sulfate/Thiosulfate is linked to the complex of TBFG_12425 [cysA] + TBFG_12426 [cysW] + TBFG_12427 [cysU] (relation type not given).
- Orthophosphate is linked to the complex of TBFG_10835 [pstB]/TBFG_10951 [pstB] + TBFG_10948 [pstA]/TBFG_10954 [pstA] + TBFG_10947 [pstC]/TBFG_10953 [pstC] + TBFG_10946 [pstS]/TBFG_10950 [pstS]/TBFG_10952 [pstS] (relation type not given).
- Lipopolysaccharide is linked to the complex of TBFG_13815 [wzt] + TBFG_13817 [wzm] (relation type not given).
- Molybdate is linked to the complex of TBFG_11887 [modC] + TBFG_11886 [modB] + TBFG_11885 [modA] (relation type not given).
- Ciprofloxacin/Norfloxacin/Moxifloxacin is linked to the complex of TBFG_12703 [fluoroquinolone transport system ATP-binding protein] + TBFG_12702 [fluoroquinolone transport system permease protein] + TBFG_12701 [fluoroquinolone transport system permease protein] (relation type not given).
- Maltose/Maltodextrin is linked to TBFG_11263 [msmX]/TBFG_12075 [msmX] (relation type not given).
- Betaine/Choline/L-Proline is linked to the complex of TBFG_13790 [opuA] + TBFG_13788 [opuBD]/TBFG_13789 [opuBD] + TBFG_13791 [opuC] (relation type not given).
- Galactose oligosaccharide/Cyclomaltodextrin/Maltodextrin is linked to TBFG_11263 [msmX]/TBFG_12075 [msmX] (relation type not given).
- Melibiose/Raffinose/Isomaltotriose is linked to TBFG_11263 [msmX]/TBFG_12075 [msmX] (relation type not given).
- Mannitol/D-Sorbitol is linked to TBFG_11263 [msmX]/TBFG_12075 [msmX] (relation type not given).
- Sucrose/Maltose/alpha,alpha-Trehalose is linked to TBFG_11263 [msmX]/TBFG_12075 [msmX] (relation type not given).
- Oligopeptide is linked to the complex of TBFG_13693 [oppF] + TBFG_13694 [oppC] + TBFG_13695 [oppB] + TBFG_13696 [oppA] (relation type not given).
- alpha,alpha-Trehalose/Maltose is linked to the complex of TBFG_11262 [thuG] + TBFG_11261 [thuF] + TBFG_11260 [thuE] (relation type not given).
- Glutathione is linked to the complex of TBFG_11307 [gsiA] + TBFG_11308 [gsiD] + TBFG_11309 [gsiC] + TBFG_11306 [gsiB] (relation type not given).
- Cellobiose is linked to TBFG_11263 [msmX]/TBFG_12075 [msmX] (relation type not given).
- alpha-1,5-L-Arabinobiose/alpha-1,5-L-Arabinotriose/alpha-1,5-L-Arabinotetraose is linked to TBFG_11263 [msmX]/TBFG_12075 [msmX] (relation type not given).
- Chitobiose is linked to TBFG_11263 [msmX]/TBFG_12075 [msmX] (relation type not given).
- Phospholipid is linked to the complex of TBFG_10668 [mlaF] + TBFG_10168 [mlaE] group (TBFG_10168 [mlaE], TBFG_10169 [mlaE], TBFG_10598 [mlaE], TBFG_10599 [mlaE], TBFG_11994 [mlaE], TBFG_11995 [mlaE], TBFG_11996 [mlaE], TBFG_13534 [mlaE], TBFG_13535 [mlaE]) + TBFG_10170 [mlaD] group (TBFG_10170 [mlaD], TBFG_10171 [mlaD], TBFG_10172 [mlaD], TBFG_10173 [mlaD], TBFG_10174 [mlaD], TBFG_10175 [mlaD], TBFG_10600 [mlaD], TBFG_10601 [mlaD], TBFG_10603 [mlaD], TBFG_10604 [mlaD], TBFG_10605 [mlaD], TBFG_10606 [mlaD], TBFG_11997 [mlaD], TBFG_11998 [mlaD], TBFG_11999 [mlaD], TBFG_12000 [mlaD], TBFG_12001 [mlaD], TBFG_12002 [mlaD], TBFG_13528 [mlaD], TBFG_13529 [mlaD], TBFG_13530 [mlaD], TBFG_13531 [mlaD], TBFG_13532 [mlaD], TBFG_13533 [mlaD]) (relation type not given).
- D-Glucose/D-Mannose is linked to TBFG_11263 [msmX]/TBFG_12075 [msmX] (relation type not given).
- Biotin is linked to TBFG_12348 [ecfT] (relation type not given).
- sn-Glycerol 3-phosphate is linked to the complex of TBFG_12847 [ugpC] + TBFG_12849 [ugpE] + TBFG_12850 [ugpA] + TBFG_12848 [ugpB] (relation type not given).

## Genes
- TBFG_12428: lipoprotein (sulfate-binding) subI [K23163]
- TBFG_12427: sulfate-transport integral membrane protein ABC transporter cysT [K02046]
- TBFG_12426: sulfate-transport integral membrane protein ABC transporter cysW [K02047]
- TBFG_12425: sulfate-transport ATP-binding protein ABC transporter cysA1 [K02045; EC 7.3.2.3]
- TBFG_11885: molybdate-binding lipoprotein modA [K02020]
- TBFG_11886: molbdenum-transport integral membrane protein ABC transporter modB [K02018]
- TBFG_11887: molybdenum-transport ATP-binding protein ABC transporter modC [K02017; EC 7.3.2.5]
- TBFG_13791: osmoprotectant (glycine betaine/carnitine/choline/L-proline) transport system substrate binding lipoprotein proX [K05845]
- TBFG_13788: osmoprotectant (glycine betaine/carnitine/choline/L-proline) transport system permease protein proZ [K05846]
- TBFG_13789: osmoprotectant (glycine betaine/carnitine/choline/L-proline) transport system permease protein proW [K05846]
- TBFG_13790: osmoprotectant (glycine betaine/carnitine/choline/L-proline) transport system ATP-binding protein proV [K05847; EC 7.6.2.9]
- TBFG_11263: sugar-transport ATP-binding protein ABC transporter sugC [K10112; EC 7.5.2.-]
- TBFG_12075: hypothetical sugar-transport ATP-binding protein ABC transporter [K10112; EC 7.5.2.-]
- TBFG_11260: lipoprotein (sugar-binding) lpqY [K10236]
- TBFG_11261: sugar-transport integral membrane protein ABC transporter sugA [K10237]
- TBFG_11262: sugar-transport integral membrane protein ABC transporter sugB [K10238]
- TBFG_10170: MCE-family protein mce1A [K02067]
- TBFG_10171: MCE-family protein mce1B [K02067]
- TBFG_10172: MCE-family protein mce1C [K02067]
- TBFG_10173: MCE-family protein mce1D [K02067]
- TBFG_10174: MCE-family lipoprotein lprK (MCE-family lipoprotein mce1e) [K02067]
- TBFG_10175: MCE-family protein mce1F [K02067]
- TBFG_10600: MCE-family protein mce2A [K02067]
- TBFG_10601: MCE-family protein mce2B [K02067]
- TBFG_10603: MCE-family protein mce2C [K02067]
- TBFG_10604: MCE-family protein mce2D [K02067]
- TBFG_10605: MCE-family lipoprotein lprL (MCE-family lipoprotein mce2e) [K02067]
- TBFG_10606: MCE-family protein mce2F [K02067]
- TBFG_11997: MCE-family protein mce3A [K02067]
- TBFG_11998: MCE-family protein mce3B [K02067]
- TBFG_11999: MCE-family protein mce3C [K02067]
- TBFG_12000: MCE-family protein mce3D [K02067]
- TBFG_12001: MCE-family lipoprotein lprM (MCE-family lipoprotein mce3e) [K02067]
- TBFG_12002: MCE-family protein mce3F [K02067]
- TBFG_13528: MCE-family protein mce4F [K02067]
- TBFG_13529: MCE-family lipoprotein lprN (MCE-family lipoprotein mce4e) [K02067]
- TBFG_13530: MCE-family protein mce4D [K02067]
- TBFG_13531: MCE-family protein mce4C [K02067]
- TBFG_13532: MCE-family protein mce4B [K02067]
- TBFG_13533: MCE-family protein mce4A [K02067]
- TBFG_10168: hypothetical integral membrane protein yrbE1A [K02066]
- TBFG_10169: hypothetical integral membrane protein yrbE1B [K02066]
- TBFG_10598: hypothetical integral membrane protein yrbE2A [K02066]
- TBFG_10599: hypothetical integral membrane protein yrbE2B [K02066]
- TBFG_11994: hypothetical integral membrane protein yrbE3A [K02066]
- TBFG_11995: hypothetical integral membrane protein yrbE3A [K02066]
- TBFG_11996: hypothetical integral membrane protein yrbE3B [K02066]
- TBFG_13534: hypothetical integral membrane protein yrbE4B [K02066]
- TBFG_13535: hypothetical integral membrane protein yrbE4A [K02066]
- TBFG_10668: ribonucleotide transport ATP-binding protein ABC transporter mkl [K02065]
- TBFG_12848: sn-glycerol-3-phosphate-binding lipoprotein ugpB [K05813]
- TBFG_12850: sn-glycerol-3-phosphate transport integral membrane protein ABC transporter ugpA [K05814]
- TBFG_12849: sn-glycerol-3-phosphate transport integral membrane protein ABC transporter ugpE [K05815]
- TBFG_12847: sn-glycerol-3-phosphate transport ATP-binding protein ABC transporter ugpC [K05816; EC 7.6.2.10]
- TBFG_10946: periplasmic phosphate-binding lipoprotein pstS3 [K02040]
- TBFG_10950: periplasmic phosphate-binding lipoprotein pstS2 [K02040]
- TBFG_10952: periplasmic phosphate-binding lipoprotein pstS1 [K02040]
- TBFG_10947: phosphate-transport system integral membrane ABC transporter pstC2 [K02037]
- TBFG_10953: phosphate-transport system integral membrane ABC transporter pstC1 [K02037]
- TBFG_10948: phosphate-transport system integral membrane ABC transporter pstA1 [K02038]
- TBFG_10954: phosphate-transport system integral membrane ABC transporter pstA2 [K02038]
- TBFG_10835: phosphate-transport system ATP-binding protein ABC transporter phoT [K02036; EC 7.3.2.1]
- TBFG_10951: phosphate-transport system ATP-binding protein ABC transporter pstB [K02036; EC 7.3.2.1]
- TBFG_13696: periplasmic dipeptide-binding lipoprotein dppA [K15580]
- TBFG_13695: dipeptide-transport integral membrane protein ABC transporter dppB [K15581]
- TBFG_13694: dipeptide-transport integral membrane protein ABC transporter dppC [K15582]
- TBFG_13693: dipeptide-transport ATP-binding protein ABC transporter dppD [K10823]
- TBFG_11306: periplasmic oligopeptide-binding lipoprotein oppA [K13889]
- TBFG_11309: oligopeptide-transport integral membrane protein ABC transporter oppB [K13890]
- TBFG_11308: oligopeptide-transport integral membrane protein ABC transporter oppC [K13891]
- TBFG_11307: oligopeptide-transport ATP-binding protein ABC transporter oppD [K13892]
- TBFG_12348: conserved hypothetical protein [K16785]
- TBFG_13817: O-antigen/lipopolysaccharide transport integral membrane protein ABC transporter rfbD [K09690]
- TBFG_13815: O-antigen/lipopolysaccharide transport ATP-binding protein ABC transporter rfbE [K09691; EC 7.5.2.14]
- TBFG_12701: hypothetical antibiotic-transport integral membrane leucine and alanine and valine rich protein ABC transporter [K16905]
- TBFG_12702: hypothetical antibiotic-transport integral membrane leucine and valine rich protein ABC transporter [K16906]
- TBFG_12703: hypothetical antibiotic-transport ATP-binding protein ABC transporter [K16907; EC 7.6.2.-]
- TBFG_13118: cell division protein ftsX [K09811]
- TBFG_13119: cell division ATP-binding protein ftsE [K09812]
- TBFG_11378: hypothetical drugs-transport transmembrane ATP-binding protein ABC transporter [K14698; EC 7.-.-.-]
- TBFG_11379: hypothetical drugs-transport transmembrane ATP-binding protein ABC transporter [K14699; EC 7.-.-.-]
- TBFG_10196: hypothetical drugs-transport transmembrane ATP-binding protein ABC transporter [K18894]
- TBFG_11299: hypothetical drugs-transport transmembrane ATP-binding protein ABC transporter [K18887]
- TBFG_11636: transmembrane ATP-binding protein ABC transporter cydC [K16012]
- TBFG_11637: transmembrane ATP-binding protein ABC transporter cydD [K16013]
- TBFG_11849: hypothetical drugs-transport transmembrane ATP-binding protein ABC transporter [K02471]

Name of this pathway: ABC transporters - Mycobacterium tuberculosis F11
KEGG pathway mtf02010
Class: Environmental Information Processing > Membrane transport

The ATP-binding cassette (ABC) transporters form one of the largest known protein families, and are widespread in bacteria, archaea, and eukaryotes. They couple ATP hydrolysis to active transport of a wide variety of substrates such as ions, sugars, lipids, sterols, peptides, proteins, and drugs. The structure of a prokaryotic ABC transporter usually consists of three components; typically two integral membrane proteins each having six transmembrane segments, two peripheral proteins that bind and hydrolyze ATP, and a periplasmic (or lipoprotein) substrate-binding protein. Many of the genes for the three components form operons as in fact observed in many bacterial and archaeal genomes. On the other hand, in a typical eukaryotic ABC transporter, the membrane spanning protein and the ATP-binding protein are fused, forming a multi-domain protein with the membrane-spanning domain (MSD) and the nucleotide-binding domain (NBD).
